GLYCOLYSIS/GLUCONEOGENESIS in an organism or community that the file does not name
Subsystem of reduced_model_ZeLa_P2_Bio145 (LewisLabUCSD/iCHO3K), a genome-scale metabolic model of an organism or community that the file does not name. It holds 45 reactions and 92 genes.

1. alcohol dehydrogenase, reversible rxn (ethanol -> acetaldehyde) (ALCD2if)
   nicotinamide adenine dinucleotide + ethanol => proton + nicotinamide adenine dinucleotide - reduced + acetaldehyde  (cytosol)
   Genes: LOC100756617 or Adh7 or LOC100760081 or LOC100767061 or LOC100767633 or Adh5 or LOC100773005 or LOC100766767

2. aldehyde dehydrogenase (acetaldehyde, NAD) (ALDD2x), EC 1.2.1.3, 1.2.1.5
   h2o + nicotinamide adenine dinucleotide + acetaldehyde => 2 proton + nicotinamide adenine dinucleotide - reduced + acetate  (cytosol)
   Genes: LOC100755596 or LOC100757371 or Aldh3b2 or Aldh7a1 or LOC100757658 or Aldh9a1 or LOC100756470 or LOC100761706 or Aldh1a2 or Aldh1a3 or LOC100768367 or LOC100768654 or Aldh16a1

3. acetyl-CoA synthetase (ACS), EC 6.2.1.1
   atp c10h12n5o13p3 + acetate + coenzyme a => amp c10h12n5o7p + diphosphate + acetyl-coa  (cytosol)
   Genes: Acss2

4. aldehyde dehydrogenase (acetaldehyde, NADP) (ALDD2y), EC 1.2.1.-, 1.2.1.4, 1.2.1.5
   h2o + nicotinamide adenine dinucleotide phosphate + acetaldehyde => 2 proton + acetate + nicotinamide adenine dinucleotide phosphate - reduced  (cytosol)
   Genes: Aldh1a2 or LOC100757371 or Aldh3b2 or LOC100756470 or Aldh16a1

5. alcohol dehydrogenase (ethanol, NADP), reversible reaction (ALCD2yf)
   nicotinamide adenine dinucleotide phosphate + ethanol => proton + nicotinamide adenine dinucleotide phosphate - reduced + acetaldehyde  (cytosol)
   Genes: Akr1a1

6. aldehyde dehydrogenase (acetylaldehyde, NAD), mitochondrial (ALDD2xm), EC 1.2.1.3, 1.2.1.5
   h2o + nicotinamide adenine dinucleotide + acetaldehyde => 2 proton + nicotinamide adenine dinucleotide - reduced + acetate  (mitochondrion)
   Genes: Aldh1b1 or Aldh2

7. acetyl-CoA synthetase (ACSm), EC 6.2.1.1
   coenzyme a + atp c10h12n5o13p3 + acetate => acetyl-coa + amp c10h12n5o7p + diphosphate  (mitochondrion)
   Genes: Acss1

8. catalase A, peroxisomal (ethanol) (CAT2p), EC 1.11.1.6
   hydrogen peroxide + ethanol => 2 h2o + acetaldehyde  (peroxisome)
   Genes: Cat

9. glycerol-3-phosphate dehydrogenase (FAD), mitochondrial (G3PD2m), EC 1.1.99.5
   flavin adenine dinucleotide oxidized [mitochondrion] + glycerol 3-phosphate [cytosol] => flavin adenine dinucleotide reduced [mitochondrion] + dihydroxyacetone phosphate [cytosol]
   Genes: Gpd2

10. fructose-bisphosphate aldolase (FBA), EC 4.1.2.13
   d-fructose 1,6-bisphosphate <=> dihydroxyacetone phosphate + glyceraldehyde 3-phosphate  (cytosol)
   Genes: Aldoa or Aldoc or Aldob or LOC100753853

11. triose-phosphate isomerase (TPI), EC 5.3.1.1
   dihydroxyacetone phosphate <=> glyceraldehyde 3-phosphate  (cytosol)
   Genes: Tpi1

12. glyceraldehyde-3-phosphate dehydrogenase (GAPD), EC 1.2.1.12, 1.2.1.59
   nicotinamide adenine dinucleotide + phosphate + glyceraldehyde 3-phosphate <=> proton + nicotinamide adenine dinucleotide - reduced + 3-phospho-d-glyceroyl phosphate  (cytosol)
   Genes: Gapdh or Gapdhs or LOC100759100

13. acylphosphatase (ACYP), EC 3.6.1.7
   h2o + 3-phospho-d-glyceroyl phosphate => proton + phosphate + 3-phospho-d-glycerate  (cytosol)
   Genes: Acyp2 or Acyp1

14. phosphoglycerate kinase (PGK), EC 2.7.2.3
   atp c10h12n5o13p3 + 3-phospho-d-glycerate <=> adp c10h12n5o10p2 + 3-phospho-d-glyceroyl phosphate  (cytosol)
   Genes: Pgk1 or Pgk2 or LOC113836728

15. Diphosphoglyceromutase (DPGM), EC 5.4.2.4
   3-phospho-d-glyceroyl phosphate <=> proton + 2 3 disphospho d glycerate c3h3o10p2  (cytosol)
   Genes: Pgam1 or LOC100770062 or Pgam2 or Bpgm

16. 2,3-bisphosphoglycerate 3-phosphatase (BPGP)
   h2o + 2 3 disphospho d glycerate c3h3o10p2 => phosphate + d-glycerate 2-phosphate  (cytosol)
   Genes: Minpp1

17. enolase (ENO), EC 4.2.1.11
   d-glycerate 2-phosphate <=> h2o + phosphoenolpyruvate  (cytosol)
   Genes: LOC100750346 or Eno3 or LOC100752856 or Eno2 or LOC100766078 or Eno4 or LOC113830659

18. pyruvate kinase (PYK), EC 2.7.1.40
   proton + adp c10h12n5o10p2 + phosphoenolpyruvate => atp c10h12n5o13p3 + pyruvate  (cytosol)
   Genes: Pklr or Pkm or LOC100774420

19. L-lactate dehydrogenase (LDH_L), EC 1.1.1.27
   nicotinamide adenine dinucleotide + (s)-lactate <=> proton + nicotinamide adenine dinucleotide - reduced + pyruvate  (cytosol)
   Genes: Ldha or LOC100751672 or Ldhb or LOC100770821 or LOC100764142

20. GTP:pyruvate O2-phosphotransferase Purine metabolism EC:2.7.1.40 (r0122)
   proton + gdp c10h12n5o11p2 + phosphoenolpyruvate => pyruvate + gtp c10h12n5o14p3  (cytosol)
   Genes: Pklr or Pkm or LOC100774420

21. CTP:pyruvate O2-phosphotransferase EC:2.7.1.40 (r0153)
   proton + phosphoenolpyruvate + cdp c9h12n3o11p2 => pyruvate + ctp c9h12n3o14p3  (cytosol)
   Genes: Pklr or Pkm or LOC100774420

22. Pyruvate kinase(2) (r0165)
   proton + udp c9h11n2o12p2 + phosphoenolpyruvate => pyruvate + Uridine 5'-triphosphate  (cytosol)
   Genes: Pklr or Pkm or LOC100774420

23. Pyruvate kinase (dATP) (r0280), EC 2.7.1.40
   proton + phosphoenolpyruvate + dadp c10h12n5o9p2 => pyruvate + datp c10h12n5o12p3  (cytosol)
   Genes: Pklr or Pkm or LOC100774420

24. Glycolysis / Glyconeogenesis EC:2.7.1.1 (r0355), EC 2.7.1.2
   d-glucose + datp c10h12n5o12p3 => proton + d-glucose 6-phosphate + dadp c10h12n5o9p2  (cytosol)
   Genes: Gck or Hk1 or Hk2 or Hk3 or Hkdc1

25. Alpha-D-Glucose 6-Phosphate Ketol-Isomerase (HMR_7748)
   beta-d-glucose-6-phosphate <=> d-glucose 6-phosphate  (cytosol)
   Genes: Gpi

26. glucose-6-phosphate isomerase (PGI), EC 5.3.1.9
   d-glucose 6-phosphate <=> d-fructose 6-phosphate  (cytosol)
   Genes: Gpi

27. Beta-D-Glucose 6-Phosphate Ketol-Isomerase (HMR_7749)
   beta-d-glucose-6-phosphate <=> d-fructose 6-phosphate  (cytosol)
   Genes: Gpi

28. phosphofructokinase (PFK), EC 2.7.1.11
   atp c10h12n5o13p3 + d-fructose 6-phosphate => proton + adp c10h12n5o10p2 + d-fructose 1,6-bisphosphate  (cytosol)
   Genes: Pfkp or Pfkl or Pfkm or (Pfkp and Pfkl) or (Pfkp and Pfkm) or (Pfkm and Pfkl)

29. fructose-bisphosphatase (FBP), EC 3.1.3.11
   h2o + d-fructose 1,6-bisphosphate => phosphate + d-fructose 6-phosphate  (cytosol)
   Genes: LOC103160952 or LOC100761248

30. phosphoglucomutase (PGMT), EC 5.4.2.2, 5.4.2.5, 5.4.2.8
   d-glucose 1-phosphate <=> d-glucose 6-phosphate  (cytosol)
   Genes: Pgm1 or Pgm2 or Pgm5

31. Pyruvate kinase (dGTP) (r0413)
   proton + phosphoenolpyruvate + dgdp c10h12n5o10p2 => pyruvate + dgtp c10h12n5o13p3  (cytosol)
   Genes: Pklr or Pkm or LOC100774420

32. phosphoglycerate mutase (PGM), EC 5.4.2.1, 5.4.2.11, 5.4.2.12
   d-glycerate 2-phosphate <=> 3-phospho-d-glycerate  (cytosol)
   Genes: Pgam1 or LOC100770062 or Pgam2 or Bpgm

33. Diphosphoglycerate phosphatase (DPGase)
   h2o + 2 3 disphospho d glycerate c3h3o10p2 => phosphate + 3-phospho-d-glycerate  (cytosol)
   Genes: Pgam1 or LOC100770062 or Pgam2 or Bpgm

34. hexokinase (D-glucose:ATP) (HEX1), EC 2.7.1.1, 2.7.1.2
   atp c10h12n5o13p3 + d-glucose => proton + adp c10h12n5o10p2 + d-glucose 6-phosphate  (cytosol)
   Genes: Gck or Hk1 or Hk2 or Hk3 or Hkdc1

35. Pyruvate dehydrogenase (PDHm), EC 1.2.1, 1.2.1.51, 1.2.4.1
   pyruvate + coenzyme a + nicotinamide adenine dinucleotide => acetyl-coa + nicotinamide adenine dinucleotide - reduced + co2  (mitochondrion)
   Genes: Dlat and (Dld or LOC113833384) and Pdhx and (Pdha1 or LOC100772790) and Pdhb

36. Phosphoenolpyruvate carboxykinase (GTP) (PEPCKm), EC 4.1.1.32
   oxaloacetate + gtp c10h12n5o14p3 => co2 + gdp c10h12n5o11p2 + phosphoenolpyruvate  (mitochondrion)
   Genes: Pck2 or Pck1

37. (S)-Lactate:NAD+ oxidoreductase Glycolysis / Gluconeogenesis / Pyruvate metabolism EC:1.1.1.27 (r0173)
   nicotinamide adenine dinucleotide + (s)-lactate <=> pyruvate + proton + nicotinamide adenine dinucleotide - reduced  (peroxisome)
   Genes: Ldha or Ldhb or LOC100770821 or LOC100764142

38. glycerol-3-phosphate dehydrogenase (NAD), peroxisome (r0202), EC 1.1.1.8, 1.1.1.94
   nicotinamide adenine dinucleotide + glycerol 3-phosphate <=> proton + nicotinamide adenine dinucleotide - reduced + dihydroxyacetone phosphate  (peroxisome)
   Genes: Gpd1 or LOC100768514 or Gpd1l

39. Glycolysis / Glyconeogenesis EC:2.7.1.1 (r0354)
   d-glucose + itp c10h11n4o14p3 => proton + d-glucose 6-phosphate + idp c10h11n4o11p2  (cytosol)
   Genes: Gck or Hk1 or Hk2 or Hk3 or Hkdc1

40. D-Glucose 1-Epimerase (GALM2)
   d-glucose <=> beta-d-glucose  (cytosol)
   Genes: Galm

41. Hexokinase (Beta D-glucose:ATP) (HEX2)
   atp c10h12n5o13p3 + beta-d-glucose => proton + adp c10h12n5o10p2 + beta-d-glucose-6-phosphate  (cytosol)
   Genes: Gck or Hk1 or Hk2 or Hk3 or Hkdc1

42. ADP:D-Glucose 6-Phosphotransferase (HMR_7747)
   adp c10h12n5o10p2 + beta-d-glucose => amp c10h12n5o7p + proton + beta-d-glucose-6-phosphate  (cytosol)
   Genes: Adpgk

43. ADP-dependent glucokinase (Adpgk)
   adp c10h12n5o10p2 + d-glucose => proton + amp c10h12n5o7p + d-glucose 6-phosphate  (endoplasmic reticulum)
   Genes: Adpgk

44. glucose-6-phosphate phosphatase, edoplasmic reticular (G6PPer), EC 3.1.3.58, 3.1.3.9
   h2o + d-glucose 6-phosphate => d-glucose + phosphate  (endoplasmic reticulum)
   Genes: G6pc2 or G6pc1 or G6pc3

45. Carbamoyl phosphate phosphotransferase, endoplasmic reticulum (CBPPer)
   proton + d-glucose + carbamoyl phosphate => co2 + d-glucose 6-phosphate + ammonium  (endoplasmic reticulum)
   Genes: G6pc1 or G6pc2 or G6pc3

Genes: Minpp1, Acss2, Acss1, Acyp2, Acyp1, Adpgk, LOC100756617, Adh7, LOC100760081, LOC100767061, LOC100767633, Adh5, LOC100773005, LOC100766767, Akr1a1, LOC100755596, LOC100757371, Aldh3b2, Aldh7a1, LOC100757658, Aldh9a1, LOC100756470, LOC100761706, Aldh1a2, Aldh1a3, LOC100768367, LOC100768654, Aldh16a1, Aldh1b1, Aldh2, Cat, G6pc1, G6pc2, G6pc3, Pgam1, LOC100770062, Pgam2, Bpgm, LOC100750346, Eno3, LOC100752856, Eno2, LOC100766078, Eno4, LOC113830659, Aldoa, Aldoc, Aldob, LOC100753853, LOC103160952, LOC100761248, Gpd2, Gapdh, Gapdhs, LOC100759100, Gck, Hk1, Hk2, Hk3, Hkdc1, Gpi, Ldha, LOC100751672, Ldhb, LOC100770821, LOC100764142, Dlat, Dld, LOC113833384, Pdhx, Pdha1, LOC100772790, Pdhb, Pck2, Pck1, Pfkp, Pfkl, Pfkm, Pgk1, Pgk2, LOC113836728, Pgm1, Pgm2, Pgm5, Pklr, Pkm, LOC100774420, Gpd1, LOC100768514, Gpd1l, Tpi1, Galm